One subsystem of Path2Models BMID000000141952, a genome-scale metabolic model of Haemophilus influenzae F3047: 2 reactions and 2 genes.
The model assigns no subsystems; reactions are grouped by the KEGG pathway of their KEGG reaction, so a group may be only a fragment of its pathway. Arrows are two-way because the pipeline did not curate directions.

1. L-tyrosine:2-oxoglutarate aminotransferase, EC 2.6.1.1, 2.6.1.5, 2.6.1.57, 2.6.1.9
   2-oxoglutarate + L-tyrosine zwitterion <=> 3-(4-hydroxyphenyl)pyruvate + L-glutamate  (intracellular)
   Genes: HICON_01280 or HICON_09440

2. L-Tyrosine:oxygen oxidoreductase (deaminating), EC 1.4.3.2
   H(+) + H2O + dioxygen + L-tyrosine zwitterion <=> H(+) + NH4(+) + 3-(4-hydroxyphenyl)pyruvate + hydrogen peroxide  (intracellular)
   Genes: HICON_01280 or HICON_09440

Subsystem: Isoquinoline alkaloid biosynthesis